Cysteine and methionine metabolism in Prevotella sp. CAG:520 (metagenomic species pangenome msp_0123)
Subsystem of Gut microbiome atlas model msp_0123, a genome-scale metabolic model of Prevotella sp. CAG:520 (metagenomic species pangenome msp_0123). It holds 21 reactions.
The model file names no subsystems; reactions are grouped by the subsystem or pathway that their identifiers have in BiGG, VMH, KEGG or MetaCyc, so a group may be only a fragment of its pathway.

reaction | equation | compartment | EC | gene rule | PMID
rxn00423: serine O-acetyltransferase | Acetyl-CoA + L-Serine -> CoA + O-Acetyl-L-serine | cytosol | 2.3.1.30 | - | -
rxn00649: O3-Acetyl-L-serine acetate-lyase (adding hydrogen sulfide) | H2S + O-Acetyl-L-serine -> Acetate + H+ + L-Cysteine | cytosol | 2.5.1.47, 2.5.1.65, 4.2.99.8 | - | -
rxn00566: L-Cysteine L-homocysteine-lyase (deaminating) | H2O + L-Cysteine -> NH3 + Pyruvate + H2S | cytosol | 4.1.99.1, 4.4.1.1, 4.4.1.8 | - | -
rxn01735: L-Cystine Lysteine-lyase (deaminating) | H2O + L-Cystine <-> NH3 + Pyruvate + Thiocysteine | cytosol | 4.4.1.1, 4.4.1.8 | - | -
rxn00952: O-Acetyl-L-homoserine acetate-lyase (adding methanethiol) | H2S + O-Acetyl-L-homoserine -> Acetate + H+ + Homocysteine | cytosol | 2.5.1.49, 4.2.99.8, 4.2.99.10 | - | -
rxn00693: 5-Methyltetrahydrofolate:L-homocysteine S-methyltransferase | 5-Methyltetrahydrofolate + Homocysteine -> L-Methionine + Tetrahydrofolate | cytosol | 2.1.1.13, 2.1.1.14 | - | -
rxn00126: ATP:L-methione S-adenosyltransferase | H2O + ATP + L-Methionine <-> Phosphate + PPi + S-Adenosyl-L-methionine | cytosol | 2.5.1.6 | - | -
rxn06799: S-Adenosyl-L-methionine:DNA (cytosine-5-)-methyltransferase | S-Adenosyl-L-methionine + DNA cytosine -> S-Adenosyl-homocysteine + H+ + DNA 5-methylcytosine | cytosol | 2.1.1.37 | - | -
rxn00143: S-Adenosyl-L-homocysteine homocysteinylribohydrolase | H2O + S-Adenosyl-homocysteine <-> Adenine + S-Ribosylhomocysteine | cytosol | 3.2.2.9 | - | -
rxn01021: Methylthioadenosine methylthioribohydrolase | H2O + 5-Methylthioadenosine <-> Adenine + 5-Methylthio-D-ribose | cytosol | 3.2.2.16, 3.2.2.9 | - | -
rxn05108: 2-keto-4-methylthiobutyrate transamination | L-Glutamate + 4-methylthio 2-oxobutyrate <-> 2-Oxoglutarate + L-Methionine | cytosol | 2.6.1.5, 2.6.1.57 | - | -
rxn00647: L-Cysteine:2-oxoglutarate aminotransferase | 2-Oxoglutarate + L-Cysteine <-> L-Glutamate + Mercaptopyruvate | cytosol | 2.6.1.3, 2.6.1.1 | - | -
rxn01757: L-Cysteate:2-oxoglutarate aminotransferase | 2-Oxoglutarate + L-Cysteate <-> L-Glutamate + 3-Sulfopyruvate | cytosol | 2.6.1.1 | - | -
rxn01906: 3-Sulfino-L-alanine:2-oxoglutarate aminotransferase | L-Glutamate + 3-Sulfinopyruvate -> 2-Oxoglutarate + 3-Sulfinoalanine | cytosol | 2.6.1.1 | - | -
rxn04934: (R)-2-hydroxyacid:NAD+ oxidoreductase | NADH + H+ + 3-Sulfopyruvate -> NAD + (2R)-3-Sulfolactate | cytosol | 1.1.1.272 | - | -
rxn02228: 3-Mercaptolactate:NAD+ oxidoreductase | NADH + H+ + Mercaptopyruvate -> NAD + 3-Mercaptolactate | cytosol | 1.1.1.27 | - | -
rxn03052: 5-Methyltetrahydropteroyltri-L-glutamate:L-homocysteine | 5-Methyltetrahydropteroyltri-L-glutamate + Homocysteine -> L-Methionine + Tetrahydropteroyltri-L-glutamate | cytosol | 2.1.1.14 | - | -
rxn00426: L-Serine hydro-lyase (deaminating) | L-Serine <-> H2O + Dehydroalanine | cytosol | 4.3.1.17 | - | -
rxn01303: Acetyl-CoA:L-homoserine O-acetyltransferase | Acetyl-CoA + L-Homoserine -> CoA + O-Acetyl-L-homoserine | cytosol | 2.3.1.31 | - | -
rxn06078: O-Acetyl-L-homoserine acetate-lyase (adding methanethiol) | H2S2O3 + O-Acetyl-L-homoserine + trdrd -> Acetate + Sulfite + Homocysteine + trdox | cytosol | 2.5.1.49 | - | -
rxn01304: Succinyl-CoA:L-homoserine O-succinyltransferase | Succinyl-CoA + L-Homoserine -> CoA + O-Succinyl-L-homoserine | cytosol | 2.3.1.46 | - | -